One subsystem of Path2Models BMID000000142148, a genome-scale metabolic model of Shewanella putrefaciens (strain 200): 25 reactions and 35 genes.
The model assigns no subsystems; reactions are grouped by the KEGG pathway of their KEGG reaction, so a group may be only a fragment of its pathway. Arrows are two-way because the pipeline did not curate directions.

- D-fructofuranose 1,6-bisphosphate(4-) ⇌ D-glyceraldehyde 3-phosphate + glycerone phosphate in the intracellular. D-fructose-1,6-bisphosphate D-glyceraldehyde-3-phosphate-lyase (glycerone-phosphate-forming) (EC 4.1.2.13), encoded by Sput200_0871.
- H2O + D-fructofuranose 1,6-bisphosphate(4-) ⇌ beta-D-fructofuranose 6-phosphate(2-) + phosphate in the intracellular. D-Fructose-1,6-bisphosphate 1-phosphohydrolase (EC 3.1.3.11), encoded by Sput200_0608.
- H(+) + D-fructofuranose 1,6-bisphosphate(4-) + ADP ⇌ ATP + beta-D-fructofuranose 6-phosphate(2-) in the intracellular. ATP:D-fructose-6-phosphate 1-phosphotransferase (EC 2.7.1.11), encoded by Sput200_0608.
- 2-oxoglutarate + O-phospho-L-serine ⇌ 3-phospho-hydroxypyruvate + L-glutamate in the intracellular. 3-Phosphoserine:2-oxoglutarate aminotransferase (EC 2.6.1.52), encoded by Sput200_1941.
- H(+) + NADH(2-) + 3-phospho-hydroxypyruvate ⇌ 3-phospho-D-glycerate + NAD(+) in the intracellular. 3-Phospho-D-glycerate:NAD+ 2-oxidoreductase (EC 1.1.1.95), encoded by Sput200_3249.
- 3-phospho-D-glycerate ⇌ 2-phospho-D-glycerate in the intracellular. 2-Phospho-D-glycerate 2,3-phosphomutase (EC 5.4.2.1, 5.4.2.4), encoded by Sput200_3069 or Sput200_4222.
- H2O + phosphoenolpyruvate ⇌ 2-phospho-D-glycerate in the intracellular. 2-phospho-D-glycerate hydro-lyase (phosphoenolpyruvate-forming) (EC 4.2.1.11), encoded by Sput200_2895.
- H(+) + NADH(2-) + oxaloacetate ⇌ NAD(+) + (S)-malate in the intracellular. (S)-malate:NAD+ oxidoreductase (EC 1.1.1.299, 1.1.1.37, 1.1.1.38), encoded by Sput200_3353.
- formate + NAD(+) ⇌ NADH(2-) + CO(2) in the intracellular. Formate:NAD+ oxidoreductase (EC 1.2.1.2), encoded by Sput200_3160 or Sput200_4042 or Sput200_4043 or Sput200_4044 or Sput200_4046 or Sput200_4047 or Sput200_4048.
- H(+) + oxaloacetate + phosphate ⇌ CO(2) + H2O + phosphoenolpyruvate in the intracellular. phosphate:oxaloacetate carboxy-lyase (adding phosphate;phosphoenolpyruvate-forming) (EC 4.1.1.31), encoded by Sput200_4030 or Sput200_0387.
- H(+) + CO(2) + reduced ferredoxin + acetyl-CoA(4-) ⇌ CoA + oxidized ferredoxin + pyruvate in the intracellular. pyruvate:ferredoxin 2-oxidoreductase (CoA-acetylating) (EC 1.2.7.-, 1.2.7.1), encoded by Sput200_2405 or Sput200_3553 or Sput200_3554 or Sput200_3555.
- H2O + pyruvate + ATP ⇌ 2 H(+) + AMP + phosphoenolpyruvate + phosphate in the intracellular. ATP:pyruvate,water phosphotransferase (EC 2.7.9.2), encoded by Sput200_2266 or Sput200_2127.
- formate + NADP(+) ⇌ CO(2) + NADPH in the intracellular. formate:NADP+ oxidoreductase (EC 1.2.1.2, 1.2.1.43), encoded by Sput200_3160 or Sput200_4042 or Sput200_4043 or Sput200_4044 or Sput200_4046 or Sput200_4047 or Sput200_4048.
- H(+) + NADH(2-) + S-formylglutathionate(1-) ⇌ S-(hydroxymethyl)glutathione(1-) + NAD(+) in the intracellular. S-(hydroxymethyl)glutathione dehydrogenase (EC 1.-.-.-, 1.1.1.284), encoded by Sput200_1836.
- H(+) + NADH(2-) + formaldehyde ⇌ methanol + NAD(+) in the intracellular. methanol:NAD+ oxidoreductase (EC 1.1.1.244), encoded by Sput200_0279 or Sput200_0517 or Sput200_1482.
- hydrogen peroxide + formaldehyde ⇌ methanol + dioxygen in the intracellular. Methanol:oxygen oxidereductase (EC 1.1.3.13), encoded by Sput200_0279 or Sput200_0517 or Sput200_1482.
- 2 H(+) + 2 ferrocytochrome c + formaldehyde ⇌ methanol + 2 ferricytochrome c in the intracellular. methanol:ferricytochrome-c oxidoreductase (EC 1.1.2.7), encoded by Sput200_0279 or Sput200_0517 or Sput200_1482.
- H2O + O-phospho-L-serine ⇌ L-serine + phosphate in the intracellular. O-phospho-L-serine phosphohydrolase (EC 3.1.3.2, 3.1.3.26, 3.1.3.3, 3.1.3.8), encoded by Sput200_2960.
- L-serine + glyoxylate ⇌ glycine + 3-hydroxypyruvate in the intracellular. L-Serine:glyoxylate aminotransferase (EC 2.6.1.45), encoded by Sput200_3623 or Sput200_2918.
- (6R)-5,10-methylenetetrahydrofolate + H2O + glycine ⇌ L-serine + (6S)-5,6,7,8-tetrahydrofolate in the intracellular. 5,10-Methylenetetrahydrofolate:glycine hydroxymethyltransferase (EC 2.1.2.1), encoded by Sput200_2918 or Sput200_3345.
- H2O + glycine + 5,10-methylenetetrahydromethanopterin(3-) ⇌ L-serine + 5,6,7,8-tetrahydromethanopterin(3-) in the intracellular. 5,10-methylenetetrahydromethanopterin:glycine hydroxymethyltransferase (EC 2.1.2.-, 2.1.2.1), encoded by Sput200_2918.
- CoA + acetyl phosphate(2-) ⇌ acetyl-CoA(4-) + phosphate in the intracellular. acetyl-CoA:phosphate acetyltransferase (EC 2.3.1.8), encoded by Sput200_2409.
- diphosphate(3-) + AMP + acetyl-CoA(4-) ⇌ CoA + acetate + ATP in the intracellular. Acetate:CoA ligase (AMP-forming) (EC 6.2.1.1), encoded by Sput200_2375.
- acetyl phosphate(2-) + ADP ⇌ acetate + ATP in the intracellular. ATP:acetate phosphotransferase (EC 2.7.2.1, 2.7.2.15), encoded by Sput200_2408.
- H2O + S-formylglutathionate(1-) ⇌ H(+) + formate + glutathione in the intracellular. S-Formylglutathione hydrolase (EC 3.1.2.12), encoded by Sput200_1837.

Subsystem: Methane metabolism